A KEGG organism pathway
Organism: Providencia stuartii 2017-45-35 (Prokaryotes > Bacteria > Enterobacteria > Providencia) (part 2 of 2)
Derived from the reference map by orthology, which does not show that the pathway is active here.

## Further reactions
* Glycolate <=> Glyoxylate. Glycolate + NADP+ <=> Glyoxylate + NADPH + H+ (R00465, EC 1.1.1.79). Catalysed by glyoxylate/hydroxypyruvate reductase: ghrA.
* (S)-Malate <=> Glyoxylate. (S)-Malate + CoA <=> Acetyl-CoA + H2O + Glyoxylate (R00472, EC 2.3.3.9). Catalysed by malate synthase: aceB (OI982_14680).
* Pyruvate <=> Phosphoenolpyruvate. ATP + Pyruvate <=> ADP + Phosphoenolpyruvate (R00200, EC 2.7.1.40). Catalysed by pyruvate kinase: pyk (OI982_03060), pykF (OI982_03820).
* Pyruvate <=> Acetyl-CoA. Pyruvate + CoA + NAD+ <=> Acetyl-CoA + CO2 + NADH + H+ (R00209, EC 1.2.1.104). Catalysed by pyruvate dehydrogenase E1 component: aceE (OI982_19680); dihydrolipoyl dehydrogenase: lpdA (OI982_19690); pyruvate dehydrogenase E2 component (dihydrolipoyllysine-residue acetyltransferase): aceF (OI982_19685).
* Pyruvate <=> Acetyl-CoA. Acetyl-CoA + Formate <=> CoA + Pyruvate (R00212, EC 2.3.1.54). Catalysed by formate C-acetyltransferase: pflB (OI982_06225).
* Pyruvate + Succinate semialdehyde <=> 2,4-Dihydroxyhept-2-enedioate. Succinate semialdehyde + Pyruvate <=> 2,4-Dihydroxyhept-2-enedioate (R01647, EC 4.1.2.52). Catalysed by 4-hydroxy-2-oxoheptanedioate aldolase: hpaI (OI982_17130).
* Succinate semialdehyde <=> Succinate. Succinate semialdehyde + NAD+ + H2O <=> Succinate + NADH + H+ (R00713, EC 1.2.1.16). Catalysed by succinate-semialdehyde dehydrogenase / glutarate-semialdehyde dehydrogenase: OI982_15685, OI982_17140.
* Succinate semialdehyde <=> Succinate. Succinate semialdehyde + NADP+ + H2O <=> Succinate + NADPH + H+ (R00714, EC 1.2.1.16, 1.2.1.79). Catalysed by succinate-semialdehyde dehydrogenase / glutarate-semialdehyde dehydrogenase: OI982_15685, OI982_17140.
* (S)-3-Hydroxybutanoyl-CoA <=> Acetoacetyl-CoA. (S)-3-Hydroxybutanoyl-CoA + NADP+ <=> Acetoacetyl-CoA + NADPH + H+ (R01976, EC 1.1.1.157). Catalysed by 3-hydroxybutyryl-CoA dehydrogenase: OI982_13730.
* L-Glutamate <=> L-Glutamine. 2 L-Glutamate + NADP+ <=> L-Glutamine + 2-Oxoglutarate + NADPH + H+ (R00114, EC 1.4.1.13). Catalysed by glutamate synthase (NADPH) large chain: gltB; glutamate synthase (NADPH) small chain: OI982_09530.
* 2-Oxoglutarate <=> Succinyl-CoA. 2-Oxoglutarate + CoA + NAD+ <=> Succinyl-CoA + CO2 + NADH + H+ (R08549, EC 1.2.1.105). Catalysed by 2-oxoglutarate dehydrogenase E1 component: sucA (OI982_07060); dihydrolipoyl dehydrogenase: lpdA; 2-oxoglutarate dehydrogenase E2 component (dihydrolipoamide succinyltransferase): odhB (OI982_07055).
* L-Glutamate <=> L-Glutamyl-tRNA(Glu). tRNA(Glu) + L-Glutamate + ATP <=> L-Glutamyl-tRNA(Glu) + Diphosphate + AMP (R05578, EC 6.1.1.17). Catalysed by glutamyl-tRNA synthetase: gltX (OI982_20520).
* L-Glutamyl-tRNA(Glu) <=> (S)-4-Amino-5-oxopentanoate. L-Glutamyl-tRNA(Glu) + NADPH + H+ <=> (S)-4-Amino-5-oxopentanoate + tRNA(Glu) + NADP+ (R04109, EC 1.2.1.70). Catalysed by glutamyl-tRNA reductase: hemA (OI982_03310).
* (S)-4-Amino-5-oxopentanoate <=> 5-Aminolevulinate. 5-Aminolevulinate <=> (S)-4-Amino-5-oxopentanoate (R02272, EC 5.4.3.8). Catalysed by glutamate-1-semialdehyde 2,1-aminomutase: hemL (OI982_18720).
* 5-Aminolevulinate <=> Porphobilinogen. 2 5-Aminolevulinate <=> Porphobilinogen + 2 H2O (R00036, EC 4.2.1.24). Catalysed by porphobilinogen synthase: hemB (OI982_01835).
* Porphobilinogen <=> Hydroxymethylbilane. 4 Porphobilinogen + H2O <=> Hydroxymethylbilane + 4 Ammonia (R00084, EC 2.5.1.61). Catalysed by hydroxymethylbilane synthase: hemC (OI982_11420).
* Hydroxymethylbilane <=> Uroporphyrinogen III. Hydroxymethylbilane <=> Uroporphyrinogen III + H2O (R03165, EC 4.2.1.75). Catalysed by uroporphyrinogen-III synthase: OI982_11425.
* Uroporphyrinogen III <=> Precorrin 2. 2 S-Adenosyl-L-methionine + Uroporphyrinogen III <=> 2 S-Adenosyl-L-homocysteine + Precorrin 2 (R03194, EC 2.1.1.107). Catalysed by uroporphyrin-III C-methyltransferase / precorrin-2 dehydrogenase / sirohydrochlorin ferrochelatase: cysG (OI982_18185); uroporphyrin-III C-methyltransferase: hemX (OI982_11430).
* Precorrin 2 <=> Sirohydrochlorin. Precorrin 2 + NAD+ <=> Sirohydrochlorin + NADH + H+ (R03947, EC 1.3.1.76). Catalysed by uroporphyrin-III C-methyltransferase / precorrin-2 dehydrogenase / sirohydrochlorin ferrochelatase: cysG.
* Isocitrate <=> Glyoxylate. Isocitrate <=> Succinate + Glyoxylate (R00479, EC 4.1.3.1). Catalysed by isocitrate/methylisocitrate lyase: aceA.
* 3-Phospho-D-glycerate <=> 3-Phosphonooxypyruvate. 3-Phospho-D-glycerate + NAD+ <=> 3-Phosphonooxypyruvate + NADH + H+ (R01513, EC 1.1.1.95). Catalysed by D-3-phosphoglycerate dehydrogenase / 2-oxoglutarate reductase: serA (OI982_19800).
* Glycerone phosphate <=> Methylglyoxal. Glycerone phosphate <=> Methylglyoxal + Orthophosphate (R01016, EC 4.2.3.3). Catalysed by methylglyoxal synthase: OI982_05930.
* D-Ribose 5-phosphate <=> 5-Phospho-alpha-D-ribose 1-diphosphate. ATP + D-Ribose 5-phosphate <=> AMP + 5-Phospho-alpha-D-ribose 1-diphosphate (R01049, EC 2.7.6.1). Catalysed by ribose-phosphate pyrophosphokinase: prs (OI982_03325).
* D-Lysine <=> 6-Amino-2-oxohexanoate. D-Lysine + 2-Oxo acid <=> 6-Amino-2-oxohexanoate + D-Amino acid (R02851, EC 2.6.1.21). Catalysed by D-alanine transaminase: OI982_00055.
* L-Serine <=> O-Acetyl-L-serine. L-Serine + Acetyl-CoA <=> O-Acetyl-L-serine + CoA (R00586, EC 2.3.1.30). Catalysed by serine O-acetyltransferase: cysE (OI982_12340).
* Hydrogen sulfide + O-Acetyl-L-serine <=> Acetate + L-Cysteine. O-Acetyl-L-serine + Hydrogen sulfide <=> L-Cysteine + Acetate (R00897, EC 2.5.1.47). Catalysed by cysteine synthase: cysK (OI982_20470).
* L-Serine <=> 5,10-Methylenetetrahydromethanopterin. L-Serine + 5,6,7,8-Tetrahydromethanopterin <=> 5,10-Methylenetetrahydromethanopterin + Glycine + H2O (R09099, EC 2.1.2.1). Catalysed by glycine hydroxymethyltransferase: OI982_20275.
* 2-Phospho-D-glycerate <=> 3-Phospho-D-glycerate (R01518, EC 5.4.2.11). Catalysed by 2,3-bisphosphoglycerate-dependent phosphoglycerate mutase: gpmA (OI982_06940); 2,3-bisphosphoglycerate-dependent phosphoglycerate mutase: gpmB (OI982_16195).
* alpha-D-Glucose 6-phosphate <=> beta-D-Fructose 6-phosphate (R02740, EC 5.3.1.9). Catalysed by glucose-6-phosphate isomerase: pgi.
* 4-Hydroxybenzoate <=> Phenol. 4-Hydroxybenzoate <=> Phenol + CO2 (R01238, EC 4.1.1.61). Catalysed by flavin prenyltransferase: OI982_20880.
* Formate <=> CO2. Formate + NAD+ <=> H+ + CO2 + NADH (R00519, EC 1.17.1.9). Catalysed by formate dehydrogenase major subunit: fdnG (OI982_12650); formate dehydrogenase iron-sulfur subunit: fdxH (OI982_12645); formate dehydrogenase subunit gamma: fdoI (OI982_12640).
* S-(Hydroxymethyl)glutathione <=> S-Formylglutathione. S-(Hydroxymethyl)glutathione + NAD+ <=> S-Formylglutathione + NADH + H+ (R06983, EC 1.1.1.284). Catalysed by S-(hydroxymethyl)glutathione dehydrogenase / alcohol dehydrogenase: OI982_02495.
* S-Formylglutathione <=> Formate. S-Formylglutathione + H2O <=> Formate + Glutathione (R00527, EC 3.1.2.12). Catalysed by S-formylglutathione hydrolase: fghA (OI982_02490).
* D-Gluconic acid <=> 6-Phospho-D-gluconate. ATP + D-Gluconic acid <=> ADP + 6-Phospho-D-gluconate (R01737, EC 2.7.1.12). Catalysed by gluconokinase: gntK (OI982_14875).
* L-Aspartate 4-semialdehyde <=> (2S,4S)-4-Hydroxy-2,3,4,5-tetrahydrodipicolinate. L-Aspartate 4-semialdehyde + Pyruvate <=> (2S,4S)-4-Hydroxy-2,3,4,5-tetrahydrodipicolinate + H2O (R10147, EC 4.3.3.7). Catalysed by 4-hydroxy-tetrahydrodipicolinate synthase: dapA (OI982_01090), dapA (OI982_03245).
* 2-Oxohept-3-enedioate <=> 2,4-Dihydroxyhept-2-enedioate. 2-Oxohept-3-enedioate + H2O <=> 2,4-Dihydroxyhept-2-enedioate (R04132, EC 4.2.1.-). Catalysed by 2-oxo-hept-3-ene-1,7-dioate hydratase: hpaH (OI982_17135).
* 3-Hydroxypimeloyl-CoA <=> 3-Oxopimeloyl-CoA. 3-Hydroxypimeloyl-CoA + NAD+ <=> 3-Oxopimeloyl-CoA + NADH + H+ (R05305, EC 1.1.1.35). Catalysed by 3-hydroxyacyl-CoA dehydrogenase / enoyl-CoA hydratase / 3-hydroxybutyryl-CoA epimerase: fadJ; 3-hydroxyacyl-CoA dehydrogenase / enoyl-CoA hydratase / 3-hydroxybutyryl-CoA epimerase / enoyl-CoA isomerase: fadB.
* 3-Oxopimeloyl-CoA <=> Glutaryl-CoA. 3-Oxopimeloyl-CoA + CoA <=> Glutaryl-CoA + Acetyl-CoA (R05586, EC 2.3.1.16). Catalysed by acetyl-CoA acyltransferase: fadA, fadI.
* Ammonia <=> L-Glutamine. ATP + L-Glutamate + Ammonia <=> ADP + Orthophosphate + L-Glutamine (R00253, EC 6.3.1.2). Catalysed by glutamine synthetase: glnA (OI982_13970).
* Allantoate <=> (S)-Ureidoglycine. Allantoate + H2O <=> (S)-Ureidoglycine + Ammonia + CO2 (R02423, EC 3.5.3.9). Catalysed by allantoate deiminase: OI982_04175.
* Urate <=> 5-Hydroxyisourate. Urate + NADH + H+ + Oxygen <=> 5-Hydroxyisourate + NAD+ + H2O (R09514, EC 1.14.13.113). Catalysed by FAD-dependent urate hydroxylase: OI982_20570.
* Dimethyl sulfide <=> Dimethyl sulfoxide. Dimethyl sulfide + Menaquinone + H2O <=> Dimethyl sulfoxide + Menaquinol (R09501, EC 1.8.5.3). Catalysed by anaerobic dimethyl sulfoxide reductase subunit A: OI982_10390; anaerobic dimethyl sulfoxide reductase subunit B: dmsB (OI982_00035), dmsB (OI982_10385); anaerobic dimethyl sulfoxide reductase subunit C: OI982_00030, OI982_10380.
* Acrylic acid <=> Acrylamide. Acrylic acid + Ammonia <=> Acrylamide + H2O (R05551, EC 3.5.1.4). Catalysed by amidase: OI982_05635.
* 3'-Phosphoadenylyl sulfate <=> Adenylyl sulfate. 3'-Phosphoadenylyl sulfate + H2O <=> Adenylyl sulfate + Orthophosphate (R00508, EC 3.1.3.7). Catalysed by 3'(2'), 5'-bisphosphate nucleotidase: cysQ (OI982_11160).
* O-Succinyl-L-homoserine + Hydrogen sulfide <=> L-Homocysteine + Succinate (R01288, EC 2.5.1.48). Catalysed by cystathionine gamma-synthase: metB (OI982_12020).
* Hydrogen sulfide <=> Polysulfide. n Hydrogen sulfide + n Quinone <=> Polysulfide + n Hydroquinone (R10152, EC 1.8.5.4). Catalysed by sulfide:quinone oxidoreductase: OI982_18115.
* Thiosulfate <=> Sulfite. Thiosulfate + Cyanide ion <=> Sulfite + Thiocyanate (R01931, EC 2.8.1.1). Catalysed by thiosulfate/3-mercaptopyruvate sulfurtransferase: sseA (OI982_06785); thiosulfate sulfurtransferase: glpE (OI982_13835).
* Thiosulfate <=> Tetrathionate. Tetrathionate + 2 e- <=> 2 Thiosulfate (R10150). Catalysed by tetrathionate reductase subunit A: ttrA (OI982_05580); tetrathionate reductase subunit B: ttrB (OI982_05590); tetrathionate reductase subunit C: ttrC (OI982_05585).
* Carbamoyl phosphate <=> Ammonia + CO2. ATP + Ammonia + HCO3- <=> ADP + Carbamoyl phosphate + H2O (R00150, EC 2.7.2.2). Catalysed by carbamate kinase: OI982_13440.
* D-Glucose 1-phosphate <=> UDP-glucose. UTP + D-Glucose 1-phosphate <=> Diphosphate + UDP-glucose (R00289, EC 2.7.7.9). Catalysed by UTP--glucose-1-phosphate uridylyltransferase: galU (OI982_01630), galU (OI982_17085).
* UDP-glucose <=> UDP-glucuronate. UDP-glucose + H2O + 2 NAD+ <=> UDP-glucuronate + 2 NADH + 2 H+ (R00286, EC 1.1.1.22). Catalysed by UDPglucose 6-dehydrogenase: OI982_12550.
* O-Phospho-L-serine <=> L-Serine. O-Phospho-L-serine + H2O <=> L-Serine + Orthophosphate (R00582, EC 3.1.3.3). Catalysed by phosphoserine phosphatase: serB (OI982_16155).
* (R)-Lactate <=> Pyruvate. (R)-Lactate + NAD+ <=> Pyruvate + NADH + H+ (R00704, EC 1.1.1.28). Catalysed by D-lactate dehydrogenase (quinone): dld (OI982_00255); D-lactate dehydrogenase: OI982_02905.
* Ethanol <=> Acetaldehyde. Ethanol + NAD+ <=> Acetaldehyde + NADH + H+ (R00754, EC 1.1.1.1). Catalysed by S-(hydroxymethyl)glutathione dehydrogenase / alcohol dehydrogenase: OI982_02495; acetaldehyde dehydrogenase / alcohol dehydrogenase: adhE.
* D-Fructose 1-phosphate <=> Glycerone phosphate. D-Fructose 1-phosphate <=> Glycerone phosphate + D-Glyceraldehyde (R02568, EC 4.1.2.13). Catalysed by fructose-bisphosphate aldolase, class II: fbaA; fructose-bisphosphate aldolase, class I: fbaB.
* D-Glucose 1-phosphate <=> alpha-D-Glucose. D-Glucose 1-phosphate + H2O <=> alpha-D-Glucose + Orthophosphate (R00947, EC 3.1.3.10). Catalysed by glucose-1-phosphatase: agp (OI982_05665); glucose-1-phosphatase: yihX (OI982_14005).
* alpha-D-Glucose <=> beta-D-Glucose (R01602, EC 5.1.3.3). Catalysed by aldose 1-epimerase: galM (OI982_19965).
* beta-D-Glucose <=> beta-D-Glucose 6-phosphate. Polyphosphate + beta-D-Glucose <=> Polyphosphate + beta-D-Glucose 6-phosphate (R02187, EC 2.7.1.63). Catalysed by polyphosphate glucokinase: OI982_13495.
* alpha-D-Glucose <=> alpha-D-Glucose 6-phosphate. Polyphosphate + alpha-D-Glucose <=> Polyphosphate + alpha-D-Glucose 6-phosphate (R02189, EC 2.7.1.63). Catalysed by polyphosphate glucokinase: OI982_13495.
* D-Glucose 1-phosphate <=> alpha-D-Glucose 6-phosphate (R00959, EC 5.4.2.2). Catalysed by phosphoglucomutase: pgm (OI982_06150).
* Butanal <=> Butanoyl-CoA. Butanal + CoA + NAD+ <=> Butanoyl-CoA + NADH + H+ (R01172, EC 1.2.1.10). Catalysed by acetaldehyde dehydrogenase / alcohol dehydrogenase: adhE.
* myo-Inositol <=> 2,4,6/3,5-Pentahydroxycyclohexanone. myo-Inositol + NAD+ <=> 2,4,6/3,5-Pentahydroxycyclohexanone + NADH + H+ (R01183, EC 1.1.1.18). Catalysed by myo-inositol 2-dehydrogenase / D-chiro-inositol 1-dehydrogenase: iolG (OI982_19280).
* 2,4,6/3,5-Pentahydroxycyclohexanone <=> 3D-3,5/4-Trihydroxycyclohexane-1,2-dione. 2,4,6/3,5-Pentahydroxycyclohexanone <=> 3D-3,5/4-Trihydroxycyclohexane-1,2-dione + H2O (R02782, EC 4.2.1.44). Catalysed by inosose dehydratase: iolE (OI982_19310).
* 3D-3,5/4-Trihydroxycyclohexane-1,2-dione <=> 5-Deoxy-D-glucuronate. 3D-3,5/4-Trihydroxycyclohexane-1,2-dione + H2O <=> 5-Deoxy-D-glucuronate (R08603, EC 3.7.1.22). Catalysed by 3D-(3,5/4)-trihydroxycyclohexane-1,2-dione acylhydrolase (decyclizing): iolD (OI982_19275).
* 5-Deoxy-D-glucuronate <=> 2-Deoxy-5-keto-D-gluconic acid (R08503, EC 5.3.1.30). Catalysed by 5-deoxy-glucuronate isomerase: iolB (OI982_19315).
* 2-Deoxy-5-keto-D-gluconic acid <=> 2-Deoxy-5-keto-D-gluconic acid 6-phosphate. 2-Deoxy-5-keto-D-gluconic acid + ATP <=> 2-Deoxy-5-keto-D-gluconic acid 6-phosphate + ADP (R05661, EC 2.7.1.92). Catalysed by 5-dehydro-2-deoxygluconokinase: iolC (OI982_19305).
* Benzoyl phosphate <=> Benzoate. Benzoyl phosphate + H2O <=> Benzoate + Orthophosphate (R01421, EC 3.6.1.7). Catalysed by acylphosphatase: OI982_05915.
* Pyridoxamine <=> Pyridoxal. Pyridoxamine + H2O + Oxygen <=> Pyridoxal + Ammonia + Hydrogen peroxide (R01710, EC 1.4.3.5). Catalysed by pyridoxamine 5'-phosphate oxidase: pdxH (OI982_03720).
* Pyridoxine <=> Pyridoxal. Pyridoxine + Oxygen <=> Pyridoxal + Hydrogen peroxide (R01711, EC 1.4.3.5). Catalysed by pyridoxamine 5'-phosphate oxidase: pdxH.
* L-Homoserine <=> O-Phospho-L-homoserine. ATP + L-Homoserine <=> ADP + O-Phospho-L-homoserine (R01771, EC 2.7.1.39). Catalysed by homoserine kinase: thrB (OI982_16220).
* O-Phospho-L-homoserine <=> L-Threonine. O-Phospho-L-homoserine + H2O <=> L-Threonine + Orthophosphate (R01466, EC 4.2.3.1). Catalysed by threonine synthase: thrC (OI982_16225).
* L-Threonine <=> Glycine. L-Threonine <=> Glycine + Acetaldehyde (R00751, EC 4.1.2.48). Catalysed by threonine aldolase: OI982_02330.
* L-Homoserine <=> L-Aspartate 4-semialdehyde. L-Homoserine + NAD+ <=> L-Aspartate 4-semialdehyde + NADH + H+ (R01773, EC 1.1.1.3). Catalysed by bifunctional aspartokinase / homoserine dehydrogenase 1: thrA; bifunctional aspartokinase / homoserine dehydrogenase 2: OI982_12015.
* L-Homoserine <=> L-Aspartate 4-semialdehyde. L-Homoserine + NADP+ <=> L-Aspartate 4-semialdehyde + NADPH + H+ (R01775, EC 1.1.1.3). Catalysed by bifunctional aspartokinase / homoserine dehydrogenase 1: thrA; bifunctional aspartokinase / homoserine dehydrogenase 2: OI982_12015.
* L-Homoserine <=> O-Succinyl-L-homoserine. Succinyl-CoA + L-Homoserine <=> CoA + O-Succinyl-L-homoserine (R01777, EC 2.3.1.46). Catalysed by homoserine O-succinyltransferase/O-acetyltransferase: metA (OI982_14675).
* 4-Hydroxyphenylacetate <=> 3,4-Dihydroxyphenylacetate. 4-Hydroxyphenylacetate + Oxygen + NADH + H+ <=> 3,4-Dihydroxyphenylacetate + NAD+ + H2O (R02698, EC 1.14.14.9). Catalysed by 4-hydroxyphenylacetate 3-monooxygenase: hpaB (OI982_17075); flavin reductase (NADH): hpaC (OI982_17070).
* N-Succinyl-LL-2,6-diaminoheptanedioate <=> LL-2,6-Diaminoheptanedioate. N-Succinyl-LL-2,6-diaminoheptanedioate + H2O <=> Succinate + LL-2,6-Diaminoheptanedioate (R02734, EC 3.5.1.18). Catalysed by succinyl-diaminopimelate desuccinylase: dapE (OI982_01180).
* LL-2,6-Diaminoheptanedioate <=> meso-2,6-Diaminoheptanedioate (R02735, EC 5.1.1.7). Catalysed by diaminopimelate epimerase: dapF (OI982_11400).
* meso-2,6-Diaminoheptanedioate <=> L-Lysine. meso-2,6-Diaminoheptanedioate <=> L-Lysine + CO2 (R00451, EC 4.1.1.20). Catalysed by diaminopimelate decarboxylase: OI982_12825, lysA (OI982_17820).
* 7-Methyl-3-oxo-6-octenoyl-CoA <=> 5-Methylhex-4-enoyl-CoA + Acetyl-CoA. 7-Methyl-3-oxo-6-octenoyl-CoA + CoA <=> 5-Methylhex-4-enoyl-CoA + Acetyl-CoA (R08091, EC 2.3.1.16). Catalysed by acetyl-CoA acyltransferase: fadA, fadI.
* (2E)-5-Methylhexa-2,4-dienoyl-CoA <=> 3-Hydroxy-5-methylhex-4-enoyl-CoA. (2E)-5-Methylhexa-2,4-dienoyl-CoA + H2O <=> 3-Hydroxy-5-methylhex-4-enoyl-CoA (R08093, EC 4.2.1.17). Catalysed by enoyl-CoA hydratase: OI982_13740; 3-hydroxyacyl-CoA dehydrogenase / enoyl-CoA hydratase / 3-hydroxybutyryl-CoA epimerase: fadJ; 3-hydroxyacyl-CoA dehydrogenase / enoyl-CoA hydratase / 3-hydroxybutyryl-CoA epimerase / enoyl-CoA isomerase: fadB.
* 3-Hydroxy-5-methylhex-4-enoyl-CoA <=> 5-Methyl-3-oxo-4-hexenoyl-CoA. 3-Hydroxy-5-methylhex-4-enoyl-CoA + NAD+ <=> 5-Methyl-3-oxo-4-hexenoyl-CoA + NADH + H+ (R08094, EC 1.1.1.35). Catalysed by 3-hydroxyacyl-CoA dehydrogenase / enoyl-CoA hydratase / 3-hydroxybutyryl-CoA epimerase: fadJ; 3-hydroxyacyl-CoA dehydrogenase / enoyl-CoA hydratase / 3-hydroxybutyryl-CoA epimerase / enoyl-CoA isomerase: fadB.
* 5-Methyl-3-oxo-4-hexenoyl-CoA <=> 3-Methylcrotonyl-CoA. 5-Methyl-3-oxo-4-hexenoyl-CoA + CoA <=> 3-Methylcrotonyl-CoA + Acetyl-CoA (R08095, EC 2.3.1.16). Catalysed by acetyl-CoA acyltransferase: fadA, fadI.
* 4-Hydroxyphenylglyoxylate <=> 4-Hydroxybenzaldehyde. 4-Hydroxyphenylglyoxylate <=> 4-Hydroxybenzaldehyde + CO2 (R02672, EC 4.1.1.7). Catalysed by benzoylformate decarboxylase: mdlC (OI982_19990).
* O-Phospho-L-serine <=> 3-Phosphonooxypyruvate. O-Phospho-L-serine + 2-Oxoglutarate <=> 3-Phosphonooxypyruvate + L-Glutamate (R04173, EC 2.6.1.52). Catalysed by phosphoserine aminotransferase: serC (OI982_06145).
* 2,3,4,5-Tetrahydrodipicolinate <=> (2S,4S)-4-Hydroxy-2,3,4,5-tetrahydrodipicolinate. 2,3,4,5-Tetrahydrodipicolinate + NAD+ + H2O <=> (2S,4S)-4-Hydroxy-2,3,4,5-tetrahydrodipicolinate + NADH + H+ (R04198, EC 1.17.1.8). Catalysed by 4-hydroxy-tetrahydrodipicolinate reductase: dapB (OI982_16415).
* 2,3,4,5-Tetrahydrodipicolinate <=> (2S,4S)-4-Hydroxy-2,3,4,5-tetrahydrodipicolinate. 2,3,4,5-Tetrahydrodipicolinate + NADP+ + H2O <=> (2S,4S)-4-Hydroxy-2,3,4,5-tetrahydrodipicolinate + NADPH + H+ (R04199, EC 1.17.1.8). Catalysed by 4-hydroxy-tetrahydrodipicolinate reductase: dapB.
* 2,3,4,5-Tetrahydrodipicolinate <=> N-Succinyl-2-L-amino-6-oxoheptanedioate. Succinyl-CoA + 2,3,4,5-Tetrahydrodipicolinate + H2O <=> CoA + N-Succinyl-2-L-amino-6-oxoheptanedioate (R04365, EC 2.3.1.117). Catalysed by 2,3,4,5-tetrahydropyridine-2,6-dicarboxylate N-succinyltransferase: dapD (OI982_07775).
* N-Succinyl-LL-2,6-diaminoheptanedioate <=> N-Succinyl-2-L-amino-6-oxoheptanedioate. N-Succinyl-LL-2,6-diaminoheptanedioate + 2-Oxoglutarate <=> N-Succinyl-2-L-amino-6-oxoheptanedioate + L-Glutamate (R04475, EC 2.6.1.17). Catalysed by acetylornithine/N-succinyldiaminopimelate aminotransferase: OI982_14295.
* trans-3-Chloro-2-propene-1-ol <=> trans-3-Chloroallyl aldehyde. trans-3-Chloro-2-propene-1-ol + NAD+ <=> trans-3-Chloroallyl aldehyde + NADH + H+ (R05233, EC 1.1.1.1). Catalysed by S-(hydroxymethyl)glutathione dehydrogenase / alcohol dehydrogenase: OI982_02495; acetaldehyde dehydrogenase / alcohol dehydrogenase: adhE.
* cis-3-Chloro-2-propene-1-ol <=> cis-3-Chloroallyl aldehyde. cis-3-Chloro-2-propene-1-ol + NAD+ <=> cis-3-Chloroallyl aldehyde + NADH + H+ (R05234, EC 1.1.1.1). Catalysed by S-(hydroxymethyl)glutathione dehydrogenase / alcohol dehydrogenase: OI982_02495; acetaldehyde dehydrogenase / alcohol dehydrogenase: adhE.
* Phenylacetaldehyde <=> Phenylacetic acid. Phenylacetaldehyde + NAD+ + H2O <=> Phenylacetic acid + NADH + H+ (R02536, EC 1.2.1.39). Catalysed by phenylacetaldehyde dehydrogenase: OI982_15545.
* Benzoylacetyl-CoA <=> Benzoyl-CoA. Benzoylacetyl-CoA + CoA <=> Benzoyl-CoA + Acetyl-CoA (R05506, EC 2.3.1.16). Catalysed by acetyl-CoA acyltransferase: fadA, fadI.
* Phenylpropanoate <=> cis-3-(Carboxy-ethyl)-3,5-cyclo-hexadiene-1,2-diol. Phenylpropanoate + Oxygen + NADH + H+ <=> cis-3-(Carboxy-ethyl)-3,5-cyclo-hexadiene-1,2-diol + NAD+ (R06782, EC 1.14.12.19). Catalysed by 3-phenylpropionate/trans-cinnamate dioxygenase ferredoxin reductase component: OI982_04310.
* D-Mannonate <=> 2-Dehydro-3-deoxy-D-gluconate. D-Mannonate <=> 2-Dehydro-3-deoxy-D-gluconate + H2O (R05606, EC 4.2.1.8). Catalysed by mannonate dehydratase: uxuA (OI982_13425).
* 1-Hydroxymethylnaphthalene <=> 1-Naphthaldehyde. 1-Hydroxymethylnaphthalene + NAD+ <=> 1-Naphthaldehyde + NADH + H+ (R06917, EC 1.1.1.1). Catalysed by S-(hydroxymethyl)glutathione dehydrogenase / alcohol dehydrogenase: OI982_02495; acetaldehyde dehydrogenase / alcohol dehydrogenase: adhE.
* (2-Naphthyl)methanol <=> 2-Naphthaldehyde. (2-Naphthyl)methanol + NAD+ <=> 2-Naphthaldehyde + NADH + H+ (R06927, EC 1.1.1.1). Catalysed by S-(hydroxymethyl)glutathione dehydrogenase / alcohol dehydrogenase: OI982_02495; acetaldehyde dehydrogenase / alcohol dehydrogenase: adhE.
* 2-Phenylacetamide <=> Phenylacetic acid. 2-Phenylacetamide + H2O <=> Phenylacetic acid + Ammonia (R02540, EC 3.5.1.4). Catalysed by amidase: OI982_05635.
* alpha-Oxo-benzeneacetic acid <=> Benzaldehyde. alpha-Oxo-benzeneacetic acid <=> Benzaldehyde + CO2 (R01764, EC 4.1.1.7). Catalysed by benzoylformate decarboxylase: mdlC.
* Benzamide <=> Benzoate. Benzamide + H2O <=> Benzoate + Ammonia (R05590, EC 3.5.1.4). Catalysed by amidase: OI982_05635.
* Trinitrotoluene <=> 4-Hydroxylamino-2,6-dinitrotoluene. Trinitrotoluene + 2 NADPH + 2 H+ <=> 4-Hydroxylamino-2,6-dinitrotoluene + 2 NADP+ + H2O (R08014, EC 1.-.-.-). Catalysed by N-ethylmaleimide reductase: OI982_02250.
* Trinitrotoluene <=> 4-Hydroxylamino-2,6-dinitrotoluene. Trinitrotoluene + 2 NADH + 2 H+ <=> 4-Hydroxylamino-2,6-dinitrotoluene + 2 NAD+ + H2O (R08017, EC 1.-.-.-). Catalysed by N-ethylmaleimide reductase: OI982_02250.
* Trinitrotoluene <=> 2-Hydroxylamino-4,6-dinitrotoluene. Trinitrotoluene + 2 NADH + 2 H+ <=> 2-Hydroxylamino-4,6-dinitrotoluene + 2 NAD+ + H2O (R08042, EC 1.-.-.-). Catalysed by N-ethylmaleimide reductase: OI982_02250.
* 1D-chiro-Inositol <=> 1-Keto-D-chiro-inositol. 1D-chiro-Inositol + NAD+ <=> 1-Keto-D-chiro-inositol + NADH + H+ (R09951, EC 1.1.1.369). Catalysed by myo-inositol 2-dehydrogenase / D-chiro-inositol 1-dehydrogenase: iolG.
* Methanesulfonic acid <=> Sulfite. Methanesulfonic acid + Reduced FMN + Oxygen <=> FMN + Sulfite + H2O + Formaldehyde (R10206, EC 1.14.14.34, 1.14.14.5). Catalysed by FMN reductase: ssuE (OI982_00470); alkanesulfonate monooxygenase: ssuD (OI982_00485).
* 3,24-Dioxocholest-4-en-26-oyl-CoA <=> 3-Oxochol-4-en-24-oyl-CoA. 3,24-Dioxocholest-4-en-26-oyl-CoA + CoA <=> 3-Oxochol-4-en-24-oyl-CoA + Propanoyl-CoA (R13467, EC 2.3.1.16). Catalysed by acetyl-CoA acyltransferase: fadA, fadI.
* 3,22-Dioxochol-4-en-24-oyl-CoA <=> 3-Oxopregnene-20-carboxyl-CoA. 3,22-Dioxochol-4-en-24-oyl-CoA + CoA <=> 3-Oxopregnene-20-carboxyl-CoA + Acetyl-CoA (R13471, EC 2.3.1.16). Catalysed by acetyl-CoA acyltransferase: fadA, fadI.
* 3-[(3aS,4S,5R,7aS)-5-Hydroxy-7a-methyl-1-oxooctahydro-1H-inden-4-yl]-3-oxopropanoyl-CoA <=> (3aS,4S,5R,7aS)-5-Hydroxy-7a-methyl-1-oxooctahydro-1H-indene-4-carboxyl-CoA + Acetyl-CoA. 3-[(3aS,4S,5R,7aS)-5-Hydroxy-7a-methyl-1-oxooctahydro-1H-inden-4-yl]-3-oxopropanoyl-CoA + CoA <=> (3aS,4S,5R,7aS)-5-Hydroxy-7a-methyl-1-oxooctahydro-1H-indene-4-carboxyl-CoA + Acetyl-CoA (R13479, EC 2.3.1.16). Catalysed by acetyl-CoA acyltransferase: fadA, fadI.
* 9-Carboxy-6-methyl-3,7-dioxononanoyl-CoA <=> 7-Carboxy-4-methyl-5-oxoheptanoyl-CoA. 9-Carboxy-6-methyl-3,7-dioxononanoyl-CoA + CoA <=> 7-Carboxy-4-methyl-5-oxoheptanoyl-CoA + Acetyl-CoA (R13483, EC 2.3.1.16). Catalysed by acetyl-CoA acyltransferase: fadA, fadI.

## Other genes on the map
* fdx (OI982_20325): ISC system 2Fe-2S type ferredoxin [K04755]
* OI982_10095: cupin domain-containing protein [K26933; EC 4.2.99.25]

This pathway is Microbial metabolism in diverse environments - Providencia stuartii 2017-45-35.
KEGG pathway ptha01120

## Modules complete in this genome
* Pentose phosphate pathway (Pentose phosphate cycle) (M00004)
* Pentose phosphate pathway, oxidative phase, glucose-6P => ribulose-5P (M00006)
* Pentose phosphate pathway, non-oxidative phase, fructose-6P => ribose-5P (M00007)
* Entner-Doudoroff pathway, glucose-6P => glyceraldehyde-3P + pyruvate (M00008)
* Assimilatory sulfate reduction, sulfate => H2S (M00176)
* Homoprotocatechuate degradation, homoprotocatechuate => 2-oxohept-3-enedioate (M00533)
* Phosphate acetyltransferase-acetate kinase pathway, acetyl-CoA => acetate (M00579)
* CAM (Crassulacean acid metabolism), dark (M00168)
* Phenylacetate degradation, phenylaxetate => acetyl-CoA/succinyl-CoA (M00878)
* Methylcitrate cycle (M00982)
